# Phospholipid Biosynthesis CL(14:1(9Z)/16:0/18:1(11Z)/20:1(13Z)) (PW760320)

Organism: Escherichia coli
Category: Metabolic

## Summary
Phospholipids are membrane components in E. coli. The major phospholipids of E. coli are phosphatidylethanolamine, phosphatidylglycerol and cardiolipin. All phospholipids contain sn-glycerol-3-phosphate esterified with fatty acids at the sn-1 and sn-2 positions. The reaction starts from a glycerone phosphate (dihydroxyacetone phosphate) produced in glycolysis. The glycerone phosphate is transformed to a sn-glycerol 3-phosphate (glycerol 3 phosphate) by NADPH driven glycerol-3-phosphate dehydrogenase. Sn-glycerol 3-phosphate is transformed to a 1-acyl-sn-glycerol 3-phosphate(1-oleyl-2-lyso-phosphatidate , 1-palmitoylglycerol 3-phosphate , 1-stearoyl-sn-glycerol 3-phosphate). This can be achieve by a sn-glycerol-3-phosphate 1-0-acyltransferase that interacts either with a long-chain acyl-CoA or with an acyl-[acp]. The 1-acyl-sn-glycerol 3-phosphate is transformed into a 1,2-diacyl-sn-glycerol 3-phosphate through a 1-acylglycerol-3-phosphate O-acyltransferase. This compound is then converted into a CPD-diacylglycerol through a CTP (phosphatidate cytididyltransferase. CPD-diacylglycerol can be transformed either to a L-1-phosphatidylserine or a L-1-phosphatidylglycerol-phosphate through a phosphatidylserine synthase or a phosphatidylglycerophosphate synthase respectively. The L-1-phosphatidylserine transforms into L-1-phosphatidylethanolamine through a phosphatidylserine decarboxylase, o the other hand L-1-phosphatidylglycerol-phosphate gets transformed into a L-1-phosphatidyl-glycerol through a phosphatidylglycerophosphatase. These 2 products combines produce a cardiolipin and a ethanolamine. The L-1 phosphatidyl-glycerol can also interact with cardiolipin synthase resulting in a glycerol and a cardiolipin.

## References
PMID 26443744